1496.5622.PATRIC.KEGGprot.bhi (csbl/cdifficile_diet_interactions): Streptomycin biosynthesis
Organism: an organism or community that the file does not name
6 reactions and 15 genes.
The model file names no subsystems; reactions are grouped by the subsystem or pathway that their identifiers have in BiGG, VMH, KEGG or MetaCyc, so a group may be only a fragment of its pathway.
The model names genes by KEGG entries, such as phy:AJ81_08215. These are probably homologs, not this organism's own genes.

- L-Inositol + NAD ⇌ 2-Inosose + NADH + H+ in the cytosol. myo-Inositol:NAD+ 2-oxidoreductase (EC 1.1.1.18), encoded by phy:AJ81_08215.
- D-Glucose + ATP ⇌ D-glucose-6-phosphate + ADP + H+ in the cytosol. Hexokinase (EC 2.7.1.1, 2.7.1.2), encoded by pnr:AT302_01195 or aon:DEH84_11885 or bce:BC0441 or plw:D5F53_09795 or myl:C3E77_01360 or tit:Thit_0984 or cdf:CD630_24590 or mfla:GO485_10425 or aqt:FN924_15425.
- Glucose-1-phosphate + TTP ⇌ PPi + dTDPglucose in the cytosol. Dttp:Alpha-D-Glucose-1-Phosphate Thymidylyltransferase (EC 2.7.7.24), encoded by cdc:CD196_0237.
- dTDPglucose → H2O + dTDP-4-oxo-6-deoxy-D-glucose in the cytosol. Dtdp-Glucose 4,6-Dehydratase (EC 4.2.1.46), encoded by fus:HMPREF0409_01004 or cdc:CD196_0239.
- dTDP-4-oxo-6-deoxy-D-glucose ⇌ dTDP-4-oxo-L-rhamnose in the cytosol. dTDP-4-dehydro-6-deoxy-D-glucose 3,5-epimerase (EC 5.1.3.13), encoded by cdc:CD196_0238.
- NADPH + H+ + dTDP-4-oxo-L-rhamnose ⇌ dTDP-rhamnose + NADP in the cytosol. Dtdp-4-Dehydrorhamnose Reductase (EC 1.1.1.133), encoded by cdc:CD196_0236.